One subsystem of EMBL GEMs Clostridium viride DSM 6836, a genome-scale metabolic model of Clostridium viride DSM 6836: 3 reactions and 1 gene.
The model file names no subsystems; reactions are grouped by the subsystem or pathway that their identifiers have in BiGG, VMH, KEGG or MetaCyc, so a group may be only a fragment of its pathway.

reaction | equation | compartment | EC | gene rule | PMID
Adenylate kinase (d form) | DAMP + DATP ⇌ 2 DADP | cytosol | - | WP_027096647.1 | -
Adenylate kinase | CMP + CTP ⇌ 2 CDP | cytosol | - | WP_027096647.1 | -
Adenylate kinase | CTP + DCMP ⇌ CDP + DCDP | cytosol | - | WP_027096647.1 | -

Subsystem: Nucleotides